A KEGG organism pathway
Organism: Bacillus methanolicus (Prokaryotes > Bacteria > Bacilli > Bacillus)
Derived from the reference map by orthology, which does not show that the pathway is active here.

Reactions
Catechol => 2-Hydroxymuconate semialdehyde. Catechol + Oxygen <=> 2-Hydroxymuconate semialdehyde (R00816, EC 1.13.11.2). Catalysed by catechol 2,3-dioxygenase: catE (BMMGA3_14555).
2-Hydroxymuconate <=> gamma-Oxalocrotonate (R03966, EC 5.3.2.6). Catalysed by 4-oxalocrotonate tautomerase: BMMGA3_16235.
4-Methylcatechol => 2-Hydroxy-5-methyl-cis,cis-muconic semialdehyde. 4-Methylcatechol + Oxygen <=> 2-Hydroxy-5-methyl-cis,cis-muconic semialdehyde (R05295, EC 1.13.11.2). Catalysed by catechol 2,3-dioxygenase: catE.
2-Hydroxy-5-methyl-cis,cis-muconate <=> 2-Oxo-5-methyl-cis-muconate (R05389, EC 5.3.2.6). Catalysed by 4-oxalocrotonate tautomerase: BMMGA3_16235.
2-Oxo-2,3-dihydrofuran-5-acetate => 3-Oxoadipate. 2-Oxo-2,3-dihydrofuran-5-acetate + H2O <=> 3-Oxoadipate (R02991, EC 3.1.1.24). Catalysed by 3-oxoadipate enol-lactonase: BMMGA3_14860.
2,3-Dihydroxytoluene => 2-Hydroxy-6-keto-2,4-heptadienoate. 2,3-Dihydroxytoluene + Oxygen <=> 2-Hydroxy-6-keto-2,4-heptadienoate (R04089, EC 1.13.11.2). Catalysed by catechol 2,3-dioxygenase: catE.
3-Vinylcatechol => 2-Hydroxy-6-oxoocta-2,4,7-trienoate. 3-Vinylcatechol + Oxygen <=> 2-Hydroxy-6-oxoocta-2,4,7-trienoate (R05404, EC 1.13.11.2). Catalysed by catechol 2,3-dioxygenase: catE.
1-Hydroxymethylnaphthalene => 1-Naphthaldehyde. 1-Hydroxymethylnaphthalene + NAD+ <=> 1-Naphthaldehyde + NADH + H+ (R06917, EC 1.1.1.1). Catalysed by alcohol dehydrogenase: mdh2 (BMMGA3_03335), mdh3 (BMMGA3_09375).
(2-Naphthyl)methanol => 2-Naphthaldehyde. (2-Naphthyl)methanol + NAD+ <=> 2-Naphthaldehyde + NADH + H+ (R06927, EC 1.1.1.1). Catalysed by alcohol dehydrogenase: mdh2, mdh3.

Name of this pathway: Degradation of aromatic compounds - Bacillus methanolicus
KEGG pathway bmet01220
Class: Pathway map
